Cardiolipin Biosynthesis CL(18:1(9Z)/18:2(9Z,12Z)/18:4(6Z,9Z,12Z,15Z)/16:1(9Z)) (SMP0214848)

Organism: Homo sapiens
Category: Metabolite Pathway / Metabolic

Reactions among these elements:
1. Dihydroxyacetone phosphate + NADH => Glycerol 3-phosphate + NAD; catalyst: Glycerol-3-phosphate dehydrogenase [NAD(+)], cytoplasmic (GPD1)
2. Oleoyl-CoA + Glycerol 3-phosphate => Coenzyme A + LysoPA(18:1(9Z)/0:0); catalyst: Glycerol-3-phosphate acyltransferase (GPAM), glycerol-3-phosphate acyltransferase
3. LysoPA(18:1(9Z)/0:0) + Linoleoyl-CoA => PA(18:1(9Z)/18:2(9Z,12Z)) + Coenzyme A; catalyst: 1-Acyl-sn-glycerol-3-phosphate acyltransferase epsilon (AGPAT5)
4. Cytidine triphosphate + PA(18:1(9Z)/18:2(9Z,12Z)) => Pyrophosphate + CDP-DG(18:1(9Z)/18:2(9Z,12Z)); catalyst: Phosphatidate cytidylyltransferase 2 (CDS2)
5. CDP-DG(18:1(9Z)/18:2(9Z,12Z)) + Glycerol 3-phosphate => PGP(18:1(9Z)/18:2(9Z,12Z)) + Cytidine monophosphate; catalyst: CDP-diacylglycerol--glycerol-3-phosphate 3-phosphatidyltransferase, mitochondrial (PGS1)

Proteins:
Glycerol-3-phosphate dehydrogenase [NAD(+)], cytoplasmic (GPD1, P21695); 1-Acyl-sn-glycerol-3-phosphate acyltransferase epsilon (AGPAT5, Q9NUQ2); Phosphatidate cytidylyltransferase 2 (CDS2, O95674); CDP-diacylglycerol--glycerol-3-phosphate 3-phosphatidyltransferase, mitochondrial (PGS1, Q32NB8); Phosphatidylglycerophosphatase and protein-tyrosine phosphatase 1 (PTPMT1, Q8WUK0); Cardiolipin synthase (CRLS1, Q9UJA2); Glycerol-3-phosphate acyltransferase

Genes in the diagram:
GPAM

Metabolites:
CDP-DG(18:1(9Z)/18:2(9Z,12Z)); Coenzyme A; Cytidine monophosphate; Cytidine triphosphate; Dihydroxyacetone phosphate; Glycerol 3-phosphate; Hydrogen Ion; Linoleoyl-CoA; LysoPA(18:1(9Z)/0:0); NAD; NADH; Oleoyl-CoA; PA(18:1(9Z)/18:2(9Z,12Z)); PG(16:0/16:0); PGP(18:1(9Z)/18:2(9Z,12Z)); Phosphate; Pyrophosphate; Water

Summary:
Cardiolipin (CL) is an important component of the inner mitochondrial membrane where it constitutes about 20% of the total lipid composition. It is essential for the optimal function of numerous enzymes that are involved in mitochondrial energy metabolism (Wikipedia). Cardiolipin biosynthesis occurs mainly in the mitochondria, but there also exists an alternative synthesis route for CDP-diacylglycerol that takes place in the endoplasmic reticulum. This second route may supplement this pathway. All membrane-localized enzymes are coloured dark green in the image. First, dihydroxyacetone phosphate (or glycerone phosphate) from glycolysis is used by the cytosolic enzyme glycerol-3-phosphate dehydrogenase [NAD(+)] to synthesize sn-glycerol 3-phosphate. Second, the mitochondrial outer membrane enzyme glycerol-3-phosphate acyltransferase esterifies an acyl-group to the sn-1 position of sn-glycerol 3-phosphate to form 1-acyl-sn-glycerol 3-phosphate (lysophosphatidic acid or LPA). Third, the enzyme 1-acyl-sn-glycerol-3-phosphate acyltransferase converts LPA into phosphatidic acid (PA or 1,2-diacyl-sn-glycerol 3-phosphate) by esterifying an acyl-group to the sn-2 position of the glycerol backbone. PA is then transferred to the inner mitochondrial membrane to continue cardiolipin synthesis. Fourth, magnesium-dependent phosphatidate cytidylyltransferase catalyzes the conversion of PA into CDP-diacylglycerol. Fifth, CDP-diacylglycerol--glycerol-3-phosphate 3-phosphatidyltransferase synthesizes phosphatidylglycerophosphate (PGP). Sixth, phosphatidylglycerophosphatase and protein-tyrosine phosphatase dephosphorylates PGP to form phosphatidylglycerol (PG). Last, cardiolipin synthase catalyzes the synthesis of cardiolipin by transferring a phosphatidyl group from a second CDP-diacylglycerol to PG. It requires a divalent metal cation cofactor.

References:
PMID 16678169, PMID 21173190, PMID 22409430, PMID 18238778, PMID 16460752, PMID 24549054, PMID 7772607, PMID 14702039, PMID 17974005